A KEGG organism pathway
Organism: Marinobacter sp. CA1 (Prokaryotes > Bacteria > other Gammaproteobacteria > Marinobacter)
The steps and any description are KEGG's general ones. This genome's genes are matched to them by orthology.
Only part of this genome's gene assignments is listed here.

[Genes]
metH (J2887_10600): 5-methyltetrahydrofolate--homocysteine methyltransferase [K00548; EC 2.1.1.13]

The pathway described above: Cobalamin transport and metabolism - Marinobacter sp. CA1
KEGG pathway maca04980
Class: Organismal Systems > Digestive system
